One subsystem of KBase model GCF_000576555.1, a genome-scale metabolic model of Hymenobacter swuensis DY53: 5 reactions and 4 genes.
The model file names no subsystems; reactions are grouped by the subsystem or pathway that their identifiers have in BiGG, VMH, KEGG or MetaCyc, so a group may be only a fragment of its pathway.

- ATP + Toxopyrimidine ⇌ ADP + H+ + 4-Amino-5-phosphomethyl-2-methylpyrimidine in the cytosol. ATP:4-amino-5-hydroxymethyl-2-methylpyrimidine 5-phosphotransferase (EC 2.7.1.49), encoded by HSW_RS20580. KEGG R03471.
- ATP + H+ + 4-Amino-5-phosphomethyl-2-methylpyrimidine ⇌ ADP + 4-Amino-2-methyl-5-diphosphomethylpyrimidine in the cytosol. ATP:4-amino-2-methyl-5-phosphomethylpyrimidine phosphotransferase (EC 2.7.4.7), encoded by HSW_RS20580. KEGG R04509.
- 4-Methyl-5--2-phosphoethyl-thiazole + 4-Amino-2-methyl-5-diphosphomethylpyrimidine ⇌ PPi + Thiamine phosphate in the cytosol. 2-methyl-4-amino-5-hydroxymethylpyrimidine-diphosphate:4-methyl-5-(2-phosphoethyl)-thiazole 2-methyl-4-aminopyridine-5-methenyltransferase (EC 2.5.1.3), encoded by HSW_RS20585. KEGG R03223.
- ATP + H+ + Thiamine phosphate ⇌ ADP + TPP in the cytosol. ATP:thiamin-phosphate phosphotransferase (EC 2.7.4.16), encoded by HSW_RS15005. KEGG R00617.
- Pyruvate + H+ + Glyceraldehyde3-phosphate → CO2 + 1-deoxy-D-xylulose5-phosphate in the cytosol. 1-Deoxy-D-xylulose-5-phosphate pyruvate-lyase (carboxylating) (EC 2.2.1.7), encoded by HSW_RS19295. KEGG R05636.

Subsystem: Thiamine metabolism